One subsystem of Luo2022 - iLJ1162-genome-scale metabolic network Shewanella oneidensis MR-1 (matthew169169/aivc), a genome-scale metabolic model of Shewanella oneidensis MR-1: 12 reactions and 1 gene.
The model file names no subsystems; reactions are grouped by the subsystem or pathway that their identifiers have in BiGG, VMH, KEGG or MetaCyc, so a group may be only a fragment of its pathway.

1. hydroxycinnamoyl CoA anthocyanidin 3 5 diglucoside 5 O glucoside 6 O hydroxycinnamoyltransferase, EC 2.3.1.153
   4-Coumaroyl-CoA + Pelargonin → CoA + Pelargonidin 3-O-beta-D-glucoside 5-O-(6-coumaroyl-beta-D-glucoside)  (cytosol)
   Genes: G_SO_4745 [SO_4745]

2. hydroxycinnamoyl_CoA_anthocyanidin_3_5_diglucoside_5_O_glucoside_6_O_hydroxycinnamoyltransferase_c0 (reversible), EC 2.3.1.153
   CoA + Pelargonidin 3-O-beta-D-glucoside 5-O-(6-coumaroyl-beta-D-glucoside) → 4-Coumaroyl-CoA + Pelargonin  (cytosol)
   Genes: G_SO_4745 [SO_4745]

3. hydroxycinnamoyl CoA anthocyanidin 3 5 diglucoside 5 O glucoside 6 O hydroxycinnamoyltransferase, EC 2.3.1.153
   4-Coumaroyl-CoA + Cyanin → CoA + Cyanidin 3-O-beta-D-glucoside 5-O-(6-coumaroyl-beta-D-glucoside)  (cytosol)
   Genes: G_SO_4745 [SO_4745]

4. hydroxycinnamoyl_CoA_anthocyanidin_3_5_diglucoside_5_O_glucoside_6_O_hydroxycinnamoyltransferase_c0 (reversible), EC 2.3.1.153
   CoA + Cyanidin 3-O-beta-D-glucoside 5-O-(6-coumaroyl-beta-D-glucoside) → 4-Coumaroyl-CoA + Cyanin  (cytosol)
   Genes: G_SO_4745 [SO_4745]

5. hydroxycinnamoyl CoA anthocyanidin 3 5 diglucoside 5 O glucoside 6 O hydroxycinnamoyltransferase, EC 2.3.1.153
   4-Coumaroyl-CoA + Delphin → CoA + Delphinidin 3-O-beta-D-glucoside 5-O-(6-coumaroyl-beta-D-glucoside)  (cytosol)
   Genes: G_SO_4745 [SO_4745]

6. hydroxycinnamoyl_CoA_anthocyanidin_3_5_diglucoside_5_O_glucoside_6_O_hydroxycinnamoyltransferase_c0 (reversible), EC 2.3.1.153
   CoA + Delphinidin 3-O-beta-D-glucoside 5-O-(6-coumaroyl-beta-D-glucoside) → 4-Coumaroyl-CoA + Delphin  (cytosol)
   Genes: G_SO_4745 [SO_4745]

7. hydroxycinnamoyl CoA anthocyanidin 3 5 diglucoside 5 O glucoside 6 O hydroxycinnamoyltransferase, EC 2.3.1.153
   Caffeoyl-CoA + Delphin → CoA + Delphinidin 3-glucoside 5-caffoyl-glucoside  (cytosol)
   Genes: G_SO_4745 [SO_4745]

8. hydroxycinnamoyl_CoA_anthocyanidin_3_5_diglucoside_5_O_glucoside_6_O_hydroxycinnamoyltransferase_c0 (reversible), EC 2.3.1.153
   CoA + Delphinidin 3-glucoside 5-caffoyl-glucoside → Caffeoyl-CoA + Delphin  (cytosol)
   Genes: G_SO_4745 [SO_4745]

9. hydroxycinnamoyl CoA anthocyanidin 3 5 diglucoside 5 O glucoside 6 O hydroxycinnamoyltransferase, EC 2.3.1.153
   Caffeoyl-CoA + Pelargonin → CoA + Pelargonidin 3-glucoside 5-caffeoylglucoside  (cytosol)
   Genes: G_SO_4745 [SO_4745]

10. hydroxycinnamoyl_CoA_anthocyanidin_3_5_diglucoside_5_O_glucoside_6_O_hydroxycinnamoyltransferase_c0 (reversible), EC 2.3.1.153
   CoA + Pelargonidin 3-glucoside 5-caffeoylglucoside → Caffeoyl-CoA + Pelargonin  (cytosol)
   Genes: G_SO_4745 [SO_4745]

11. hydroxycinnamoyl CoA anthocyanidin 3 5 diglucoside 5 O glucoside 6 O hydroxycinnamoyltransferase, EC 2.3.1.153
   Caffeoyl-CoA + Cyanin → CoA + Cyanidin 3-glucoside 5-caffeoylglucoside  (cytosol)
   Genes: G_SO_4745 [SO_4745]

12. hydroxycinnamoyl_CoA_anthocyanidin_3_5_diglucoside_5_O_glucoside_6_O_hydroxycinnamoyltransferase_c0 (reversible), EC 2.3.1.153
   CoA + Cyanidin 3-glucoside 5-caffeoylglucoside → Caffeoyl-CoA + Cyanin  (cytosol)
   Genes: G_SO_4745 [SO_4745]

Subsystem: Anthocyanin biosynthesis